One subsystem of SRR9220374.asm1 (Gibbons-Lab/2021_microbiome_course_data), a genome-scale metabolic model of an organism or community that the file does not name: 4 reactions and 8 genes.
The model file names no subsystems; reactions are grouped by the subsystem or pathway that their identifiers have in BiGG, VMH, KEGG or MetaCyc, so a group may be only a fragment of its pathway.

reaction | equation | compartment | EC | gene rule | PMID
FRD5 | Fumarate + Menaquinol 6 => Menaquinone 6 + Succinate | cytosol | 1.3.99.1 | k141_29_36 | -
Pyruvate carboxylase | ATP + Bicarbonate + Pyruvate => ADP + H+ + Oxaloacetate + Phosphate | cytosol | 6.4.1.1 | k141_47_243 or k141_47_244 | -
Pyruvate dehydrogenase (dihydrolipoamide dehydrogenase) reversible | Dihydrolipoamide + NAD+ => H+ + Lipoamide + NADH | cytosol | 1.8.1.4 | k141_51_204 or k141_55_88 or k141_80_185 or k141_84_152 | -
Oxoglutarate dehydrogenase (lipoamide) | 2-Oxoglutarate + H+ + Lipoamide <=> CO2 + S Succinyldihydrolipoamide | cytosol | 1.2.4.2 | k141_91_19 | -

Subsystem: TCA cycle